# Cardiolipin Biosynthesis CL(a-13:0/i-14:0/i-15:0/i-24:0)[rac] (SMP0389401)

Organism: Homo sapiens
Category: Metabolite Pathway / Metabolic

## Description
Cardiolipin (CL) is an important component of the inner mitochondrial membrane where it constitutes about 20% of the total lipid composition. It is essential for the optimal function of numerous enzymes that are involved in mitochondrial energy metabolism (Wikipedia). Cardiolipin biosynthesis occurs mainly in the mitochondria, but there also exists an alternative synthesis route for CDP-diacylglycerol that takes place in the endoplasmic reticulum. This second route may supplement this pathway. All membrane-localized enzymes are coloured dark green in the image. First, dihydroxyacetone phosphate (or glycerone phosphate) from glycolysis is used by the cytosolic enzyme glycerol-3-phosphate dehydrogenase [NAD(+)] to synthesize sn-glycerol 3-phosphate. Second, the mitochondrial outer membrane enzyme glycerol-3-phosphate acyltransferase esterifies an acyl-group to the sn-1 position of sn-glycerol 3-phosphate to form 1-acyl-sn-glycerol 3-phosphate (lysophosphatidic acid or LPA). Third, the enzyme 1-acyl-sn-glycerol-3-phosphate acyltransferase converts LPA into phosphatidic acid (PA or 1,2-diacyl-sn-glycerol 3-phosphate) by esterifying an acyl-group to the sn-2 position of the glycerol backbone. PA is then transferred to the inner mitochondrial membrane to continue cardiolipin synthesis. Fourth, magnesium-dependent phosphatidate cytidylyltransferase catalyzes the conversion of PA into CDP-diacylglycerol. Fifth, CDP-diacylglycerol--glycerol-3-phosphate 3-phosphatidyltransferase synthesizes phosphatidylglycerophosphate (PGP). Sixth, phosphatidylglycerophosphatase and protein-tyrosine phosphatase dephosphorylates PGP to form phosphatidylglycerol (PG). Last, cardiolipin synthase catalyzes the synthesis of cardiolipin by transferring a phosphatidyl group from a second CDP-diacylglycerol to PG. It requires a divalent metal cation cofactor.

## Reactions among these elements
1. Dihydroxyacetone phosphate + NADH => Glycerol 3-phosphate + NAD; enzyme: Glycerol-3-phosphate dehydrogenase [NAD(+)], cytoplasmic (GPD1)
2. Anteisotridecanoyl-CoA + Glycerol 3-phosphate => Coenzyme A + LysoPA(a-13:0/0:0); enzyme: Glycerol-3-phosphate acyltransferase (GPAM)
3. LysoPA(a-13:0/0:0) + Isotetradecanoyl-CoA => PA(a-13:0/i-14:0) + Coenzyme A; enzyme: 1-Acyl-sn-glycerol-3-phosphate acyltransferase epsilon (AGPAT5)
4. Cytidine triphosphate + PA(a-13:0/i-14:0) => Pyrophosphate + CDP-DG(a-13:0/i-14:0); enzyme: Phosphatidate cytidylyltransferase 2 (CDS2)
5. CDP-DG(a-13:0/i-14:0) + Glycerol 3-phosphate => PGP(a-13:0/i-14:0) + Cytidine monophosphate; enzyme: CDP-diacylglycerol--glycerol-3-phosphate 3-phosphatidyltransferase, mitochondrial (PGS1)

## Proteins
Glycerol-3-phosphate dehydrogenase [NAD(+)], cytoplasmic (GPD1, P21695); 1-Acyl-sn-glycerol-3-phosphate acyltransferase epsilon (AGPAT5, Q9NUQ2); Phosphatidate cytidylyltransferase 2 (CDS2, O95674); CDP-diacylglycerol--glycerol-3-phosphate 3-phosphatidyltransferase, mitochondrial (PGS1, Q32NB8); Phosphatidylglycerophosphatase and protein-tyrosine phosphatase 1 (PTPMT1, Q8WUK0); Cardiolipin synthase (CRLS1, Q9UJA2); Glycerol-3-phosphate acyltransferase

## Genes in the diagram
GPAM

## Metabolites
Anteisotridecanoyl-CoA; CDP-DG(a-13:0/i-14:0); CDP-DG(i-15:0/i-24:0); Coenzyme A; Cytidine monophosphate; Cytidine triphosphate; Dihydroxyacetone phosphate; Glycerol 3-phosphate; Hydrogen Ion; Isotetradecanoyl-CoA; LysoPA(a-13:0/0:0); NAD; NADH; PA(a-13:0/i-14:0); PG(16:0/16:0); PGP(a-13:0/i-14:0); Phosphate; Pyrophosphate; Water

## References
PMID 16678169, PMID 21173190, PMID 22409430, PMID 18238778, PMID 16460752, PMID 24549054, PMID 7772607, PMID 14702039, PMID 17974005